A KEGG organism pathway
Organism: Streptomyces malaysiensis HNM0141 (Prokaryotes > Bacteria > Actinomycetota > Streptomyces) (part 1 of 3)
Derived from the reference map by orthology, which does not show that the pathway is active here.

Reaction sequence 1:
1. Pyruvate <=> (S)-2-Acetolactate. (S)-2-Acetolactate + CO2 <=> 2 Pyruvate (R00226, EC 2.2.1.6). Catalysed by acetolactate synthase I/II/III large subunit: I1A49_01760, I1A49_03075, I1A49_10435, I1A49_31065, I1A49_31645, I1A49_43650; acetolactate synthase I/III small subunit: ilvN (I1A49_31070).
2. (S)-2-Acetolactate <=> 3-Hydroxy-3-methyl-2-oxobutanoic acid (R05071, EC 1.1.1.86). Catalysed by ketol-acid reductoisomerase: ilvC (I1A49_31075).
3. 3-Hydroxy-3-methyl-2-oxobutanoic acid <=> (R)-2,3-Dihydroxy-3-methylbutanoate. (R)-2,3-Dihydroxy-3-methylbutanoate + NADP+ <=> 3-Hydroxy-3-methyl-2-oxobutanoic acid + NADPH + H+ (R04440, EC 1.1.1.86). Catalysed by ketol-acid reductoisomerase: ilvC.
  Alternative to steps 2-3: (S)-2-Acetolactate => (R)-2,3-Dihydroxy-3-methylbutanoate. (R)-2,3-Dihydroxy-3-methylbutanoate + NADP+ <=> (S)-2-Acetolactate + NADPH + H+ (R04439, EC 1.1.1.86). Catalysed by ketol-acid reductoisomerase: ilvC.
4. (R)-2,3-Dihydroxy-3-methylbutanoate <=> 3-Methyl-2-oxobutanoic acid. (R)-2,3-Dihydroxy-3-methylbutanoate <=> 3-Methyl-2-oxobutanoic acid + H2O (R04441, EC 4.2.1.9). Catalysed by dihydroxy-acid dehydratase: I1A49_21990, ilvD (I1A49_25485).
5. 3-Methyl-2-oxobutanoic acid <=> L-Valine. L-Valine + 2-Oxoglutarate <=> 3-Methyl-2-oxobutanoic acid + L-Glutamate (R01214, EC 2.6.1.42). Catalysed by branched-chain amino acid aminotransferase: I1A49_31150, I1A49_36155.
6. New starting compound: 2-Oxobutanoate <=> (S)-2-Aceto-2-hydroxybutanoate. Pyruvate + 2-Oxobutanoate <=> (S)-2-Aceto-2-hydroxybutanoate + CO2 (R08648, EC 2.2.1.6). Catalysed by acetolactate synthase I/II/III large subunit: I1A49_01760, I1A49_03075, I1A49_10435, I1A49_31065, I1A49_31645, I1A49_43650; acetolactate synthase I/III small subunit: ilvN.
7. (S)-2-Aceto-2-hydroxybutanoate <=> (R)-3-Hydroxy-3-methyl-2-oxopentanoate (R05069, EC 1.1.1.86). Catalysed by ketol-acid reductoisomerase: ilvC.
8. (R)-3-Hydroxy-3-methyl-2-oxopentanoate <=> (R)-2,3-Dihydroxy-3-methylpentanoate. (R)-2,3-Dihydroxy-3-methylpentanoate + NADP+ <=> (R)-3-Hydroxy-3-methyl-2-oxopentanoate + NADPH + H+ (R05068, EC 1.1.1.86). Catalysed by ketol-acid reductoisomerase: ilvC.
9. (R)-2,3-Dihydroxy-3-methylpentanoate <=> (S)-3-Methyl-2-oxopentanoic acid. (R)-2,3-Dihydroxy-3-methylpentanoate <=> (S)-3-Methyl-2-oxopentanoic acid + H2O (R05070, EC 4.2.1.9). Catalysed by dihydroxy-acid dehydratase: I1A49_21990, ilvD.
10. (S)-3-Methyl-2-oxopentanoic acid <=> L-Isoleucine. L-Isoleucine + 2-Oxoglutarate <=> (S)-3-Methyl-2-oxopentanoic acid + L-Glutamate (R02199, EC 2.6.1.42). Catalysed by branched-chain amino acid aminotransferase: I1A49_31150, I1A49_36155.

Reaction sequence 2:
1. 5-Phospho-alpha-D-ribose 1-diphosphate <=> 1-(5-Phospho-D-ribosyl)-ATP. 1-(5-Phospho-D-ribosyl)-ATP + Diphosphate <=> ATP + 5-Phospho-alpha-D-ribose 1-diphosphate (R01071, EC 2.4.2.17). Catalysed by ATP phosphoribosyltransferase: I1A49_36695.
2. 1-(5-Phospho-D-ribosyl)-ATP <=> Phosphoribosyl-AMP. 1-(5-Phospho-D-ribosyl)-ATP + H2O <=> Phosphoribosyl-AMP + Diphosphate (R04035, EC 3.6.1.31). Catalysed by phosphoribosyl-ATP pyrophosphohydrolase: I1A49_36690.
3. Phosphoribosyl-AMP <=> 5-(5-Phospho-D-ribosylaminoformimino)-1-(5-phosphoribosyl)-imidazole-4-carboxamide. Phosphoribosyl-AMP + H2O <=> 5-(5-Phospho-D-ribosylaminoformimino)-1-(5-phosphoribosyl)-imidazole-4-carboxamide (R04037, EC 3.5.4.19). Catalysed by phosphoribosyl-AMP cyclohydrolase: hisI (I1A49_13000).
4. 5-(5-Phospho-D-ribosylaminoformimino)-1-(5-phosphoribosyl)-imidazole-4-carboxamide <=> N-(5'-Phospho-D-1'-ribulosylformimino)-5-amino-1-(5''-phospho-D-ribosyl)-4-imidazolecarboxamide (R04640, EC 5.3.1.16). Catalysed by phosphoribosyl isomerase A: priA (I1A49_13065).
5. N-(5'-Phospho-D-1'-ribulosylformimino)-5-amino-1-(5''-phospho-D-ribosyl)-4-imidazolecarboxamide <=> D-erythro-1-(Imidazol-4-yl)glycerol 3-phosphate. N-(5'-Phospho-D-1'-ribulosylformimino)-5-amino-1-(5''-phospho-D-ribosyl)-4-imidazolecarboxamide + L-Glutamine <=> D-erythro-1-(Imidazol-4-yl)glycerol 3-phosphate + 1-(5'-Phosphoribosyl)-5-amino-4-imidazolecarboxamide + L-Glutamate (R04558, EC 4.3.2.10). Catalysed by imidazole glycerol-phosphate synthase subunit HisF: hisF (I1A49_13055); imidazole glycerol-phosphate synthase subunit HisH: hisH (I1A49_13070).
6. D-erythro-1-(Imidazol-4-yl)glycerol 3-phosphate <=> 3-(Imidazol-4-yl)-2-oxopropyl phosphate. D-erythro-1-(Imidazol-4-yl)glycerol 3-phosphate <=> 3-(Imidazol-4-yl)-2-oxopropyl phosphate + H2O (R03457, EC 4.2.1.19). Catalysed by imidazoleglycerol-phosphate dehydratase: hisB (I1A49_13080).
7. 3-(Imidazol-4-yl)-2-oxopropyl phosphate <=> L-Histidinol phosphate. L-Histidinol phosphate + 2-Oxoglutarate <=> 3-(Imidazol-4-yl)-2-oxopropyl phosphate + L-Glutamate (R03243, EC 2.6.1.9). Catalysed by histidinol-phosphate aminotransferase: I1A49_00925, I1A49_03450, I1A49_04560, I1A49_12240, I1A49_13085, hisC (I1A49_23140).
8. L-Histidinol phosphate <=> L-Histidinol. L-Histidinol phosphate + H2O <=> L-Histidinol + Orthophosphate (R03013, EC 3.1.3.15). Catalysed by histidinol-phosphatase (PHP family): I1A49_37000; histidinol-phosphatase: hisN (I1A49_29515).
9. L-Histidinol <=> L-Histidinal. L-Histidinol + NAD+ <=> L-Histidinal + NADH + H+ (R03012, EC 1.1.1.23). Catalysed by histidinol dehydrogenase: hisD (I1A49_13090).
10. L-Histidinal <=> L-Histidine. L-Histidinal + H2O + NAD+ <=> L-Histidine + NADH + H+ (R01163, EC 1.1.1.23). Catalysed by histidinol dehydrogenase: hisD.

Reaction sequence 3:
1. L-Glutamate <=> L-Glutamyl-tRNA(Glu). tRNA(Glu) + L-Glutamate + ATP <=> L-Glutamyl-tRNA(Glu) + Diphosphate + AMP (R05578, EC 6.1.1.17). Catalysed by glutamyl-tRNA synthetase: I1A49_31220.
2. L-Glutamyl-tRNA(Glu) <=> (S)-4-Amino-5-oxopentanoate. L-Glutamyl-tRNA(Glu) + NADPH + H+ <=> (S)-4-Amino-5-oxopentanoate + tRNA(Glu) + NADP+ (R04109, EC 1.2.1.70). Catalysed by glutamyl-tRNA reductase: I1A49_25605.
3. (S)-4-Amino-5-oxopentanoate <=> 5-Aminolevulinate. 5-Aminolevulinate <=> (S)-4-Amino-5-oxopentanoate (R02272, EC 5.4.3.8). Catalysed by glutamate-1-semialdehyde 2,1-aminomutase: I1A49_01765, hemL (I1A49_25720).
4. 5-Aminolevulinate <=> Porphobilinogen. 2 5-Aminolevulinate <=> Porphobilinogen + 2 H2O (R00036, EC 4.2.1.24). Catalysed by porphobilinogen synthase: hemB (I1A49_25620).
5. Porphobilinogen <=> Hydroxymethylbilane. 4 Porphobilinogen + H2O <=> Hydroxymethylbilane + 4 Ammonia (R00084, EC 2.5.1.61). Catalysed by hydroxymethylbilane synthase: hemC (I1A49_25610), hemC (I1A49_34260).
6. Hydroxymethylbilane <=> Uroporphyrinogen III. Hydroxymethylbilane <=> Uroporphyrinogen III + H2O (R03165, EC 4.2.1.75). Catalysed by uroporphyrinogen-III synthase: I1A49_19070; uroporphyrinogen III methyltransferase / synthase: I1A49_25615.
7. Uroporphyrinogen III <=> Coproporphyrinogen III. Uroporphyrinogen III <=> Coproporphyrinogen III + 4 CO2 (R03197, EC 4.1.1.37). Catalysed by uroporphyrinogen decarboxylase: hemE (I1A49_33300).
8. Coproporphyrinogen III <=> Protoporphyrinogen IX. Coproporphyrinogen III + 2 S-Adenosyl-L-methionine <=> Protoporphyrinogen IX + 2 CO2 + 2 L-Methionine + 2 5'-Deoxyadenosine (R06895, EC 1.3.98.3). Catalysed by oxygen-independent coproporphyrinogen III oxidase: I1A49_35640.
9. Protoporphyrinogen IX <=> Protoporphyrin. Protoporphyrinogen IX + 3 Oxygen <=> Protoporphyrin + 3 Hydrogen peroxide (R03222, EC 1.3.3.4). Catalysed by protoporphyrinogen/coproporphyrinogen III oxidase: hemG (I1A49_33340).
10. Protoporphyrin <=> Heme. Protoporphyrin + Fe2+ <=> Heme + 2 H+ (R00310, EC 4.98.1.1). Catalysed by protoporphyrin/coproporphyrin ferrochelatase: I1A49_32525.

Reaction sequence 4:
1. GTP <=> 2,5-Diamino-6-(5-phospho-D-ribosylamino)pyrimidin-4(3H)-one. GTP + 4 H2O <=> Formate + 2,5-Diamino-6-(5-phospho-D-ribosylamino)pyrimidin-4(3H)-one + 2 Orthophosphate (R00425, EC 3.5.4.25). Catalysed by GTP cyclohydrolase II: ribA (I1A49_11040), I1A49_14805; 3,4-dihydroxy 2-butanone 4-phosphate synthase / GTP cyclohydrolase II: ribA (I1A49_11040), I1A49_36680.
2. 2,5-Diamino-6-(5-phospho-D-ribosylamino)pyrimidin-4(3H)-one <=> 5-Amino-6-(5'-phosphoribosylamino)uracil. 2,5-Diamino-6-(5-phospho-D-ribosylamino)pyrimidin-4(3H)-one + H2O <=> 5-Amino-6-(5'-phosphoribosylamino)uracil + Ammonia (R03459, EC 3.5.4.26). Catalysed by diaminohydroxyphosphoribosylaminopyrimidine deaminase / 5-amino-6-(5-phosphoribosylamino)uracil reductase: ribD (I1A49_22695), ribD (I1A49_36670).
3. 5-Amino-6-(5'-phosphoribosylamino)uracil <=> 5-Amino-6-(5'-phospho-D-ribitylamino)uracil. 5-Amino-6-(5'-phospho-D-ribitylamino)uracil + NADP+ <=> 5-Amino-6-(5'-phosphoribosylamino)uracil + NADPH + H+ (R03458, EC 1.1.1.193). Catalysed by diaminohydroxyphosphoribosylaminopyrimidine deaminase / 5-amino-6-(5-phosphoribosylamino)uracil reductase: ribD.
4. 5-Amino-6-(5'-phospho-D-ribitylamino)uracil <=> 5-Amino-6-(1-D-ribitylamino)uracil. 5-Amino-6-(5'-phospho-D-ribitylamino)uracil + H2O <=> 5-Amino-6-(1-D-ribitylamino)uracil + Orthophosphate (R07280, EC 3.1.3.104). Catalysed by FMN hydrolase / 5-amino-6-(5-phospho-D-ribitylamino)uracil phosphatase: I1A49_37745.
5. New starting compound: D-Ribulose 5-phosphate <=> L-3,4-Dihydroxybutan-2-one 4-phosphate. D-Ribulose 5-phosphate <=> L-3,4-Dihydroxybutan-2-one 4-phosphate + Formate (R07281, EC 4.1.99.12). Catalysed by 3,4-dihydroxy 2-butanone 4-phosphate synthase / GTP cyclohydrolase II: ribA, I1A49_36680.
6. 5-Amino-6-(1-D-ribitylamino)uracil + L-3,4-Dihydroxybutan-2-one 4-phosphate <=> 6,7-Dimethyl-8-(D-ribityl)lumazine. 5-Amino-6-(1-D-ribitylamino)uracil + L-3,4-Dihydroxybutan-2-one 4-phosphate <=> 6,7-Dimethyl-8-(D-ribityl)lumazine + 2 H2O + Orthophosphate (R04457, EC 2.5.1.78). Catalysed by 6,7-dimethyl-8-ribityllumazine synthase: I1A49_36685.
7. 6,7-Dimethyl-8-(D-ribityl)lumazine <=> Riboflavin. 2 6,7-Dimethyl-8-(D-ribityl)lumazine <=> Riboflavin + 5-Amino-6-(1-D-ribitylamino)uracil (R00066, EC 2.5.1.9). Catalysed by riboflavin synthase: I1A49_36675.
8. Riboflavin <=> FMN. ATP + Riboflavin <=> ADP + FMN (R00549, EC 2.7.1.26). Catalysed by riboflavin kinase / FMN adenylyltransferase: I1A49_31855.
9. FMN <=> FAD. ATP + FMN <=> Diphosphate + FAD (R00161, EC 2.7.7.2). Catalysed by riboflavin kinase / FMN adenylyltransferase: I1A49_31855.

Reaction sequence 5:
1. D-Glyceraldehyde 3-phosphate + Pyruvate <=> 1-Deoxy-D-xylulose 5-phosphate. Pyruvate + D-Glyceraldehyde 3-phosphate <=> 1-Deoxy-D-xylulose 5-phosphate + CO2 (R05636, EC 2.2.1.7). Catalysed by 1-deoxy-D-xylulose-5-phosphate synthase: I1A49_11235, I1A49_32655, I1A49_33255, I1A49_35595.
2. 1-Deoxy-D-xylulose 5-phosphate <=> 2-C-Methyl-D-erythritol 4-phosphate. 2-C-Methyl-D-erythritol 4-phosphate + NADP+ <=> 1-Deoxy-D-xylulose 5-phosphate + NADPH + H+ (R05688, EC 1.1.1.267). Catalysed by 1-deoxy-D-xylulose-5-phosphate reductoisomerase: I1A49_31775.
3. 2-C-Methyl-D-erythritol 4-phosphate <=> 4-(Cytidine 5'-diphospho)-2-C-methyl-D-erythritol. 2-C-Methyl-D-erythritol 4-phosphate + CTP <=> 4-(Cytidine 5'-diphospho)-2-C-methyl-D-erythritol + Diphosphate (R05633, EC 2.7.7.60). Catalysed by 2-C-methyl-D-erythritol 4-phosphate cytidylyltransferase: I1A49_21260.
4. 4-(Cytidine 5'-diphospho)-2-C-methyl-D-erythritol <=> 2-Phospho-4-(cytidine 5'-diphospho)-2-C-methyl-D-erythritol. 4-(Cytidine 5'-diphospho)-2-C-methyl-D-erythritol + ATP <=> 2-Phospho-4-(cytidine 5'-diphospho)-2-C-methyl-D-erythritol + ADP (R05634, EC 2.7.1.148). Catalysed by 4-diphosphocytidyl-2-C-methyl-D-erythritol kinase: I1A49_27760.
5. 2-Phospho-4-(cytidine 5'-diphospho)-2-C-methyl-D-erythritol <=> 2-C-Methyl-D-erythritol 2,4-cyclodiphosphate. 2-Phospho-4-(cytidine 5'-diphospho)-2-C-methyl-D-erythritol <=> 2-C-Methyl-D-erythritol 2,4-cyclodiphosphate + CMP (R05637, EC 4.6.1.12). Catalysed by 2-C-methyl-D-erythritol 2,4-cyclodiphosphate synthase: I1A49_21255.
6. 2-C-Methyl-D-erythritol 2,4-cyclodiphosphate <=> 1-Hydroxy-2-methyl-2-butenyl 4-diphosphate. 2-C-Methyl-D-erythritol 2,4-cyclodiphosphate + 2 Reduced ferredoxin <=> 1-Hydroxy-2-methyl-2-butenyl 4-diphosphate + H2O + 2 Oxidized ferredoxin (R08689, EC 1.17.7.1). Catalysed by (E)-4-hydroxy-3-methylbut-2-enyl-diphosphate synthase: ispG (I1A49_11240), ispG (I1A49_31785). Alternatively: 1-Hydroxy-2-methyl-2-butenyl 4-diphosphate + H2O + Oxidized flavodoxin <=> 2-C-Methyl-D-erythritol 2,4-cyclodiphosphate + Reduced flavodoxin (R10859, EC 1.17.7.3). Catalysed by (E)-4-hydroxy-3-methylbut-2-enyl-diphosphate synthase: ispG.
7. 1-Hydroxy-2-methyl-2-butenyl 4-diphosphate <=> Isopentenyl diphosphate. 1-Hydroxy-2-methyl-2-butenyl 4-diphosphate + 2 Reduced ferredoxin + 2 H+ <=> Isopentenyl diphosphate + 2 Oxidized ferredoxin + H2O (R05884, EC 1.17.7.4). Catalysed by 4-hydroxy-3-methylbut-2-en-1-yl diphosphate reductase: ispH (I1A49_11225), I1A49_28635, ispH (I1A49_32660).
8. Isopentenyl diphosphate <=> Dimethylallyl diphosphate (R01123, EC 5.3.3.2). Catalysed by isopentenyl-diphosphate Delta-isomerase: idi (I1A49_35495).

Reaction sequence 6:
1. L-Glutamyl-tRNA(Glu) <=> (S)-4-Amino-5-oxopentanoate. Reaction R04109 (I1A49_25605), as in step 2 of reaction sequence 3.
2. (S)-4-Amino-5-oxopentanoate <=> 5-Aminolevulinate. Reaction R02272 (I1A49_01765, hemL), as in step 3 of reaction sequence 3.
3. 5-Aminolevulinate <=> Porphobilinogen. Reaction R00036 (hemB), as in step 4 of reaction sequence 3.
4. Porphobilinogen <=> Hydroxymethylbilane. Reaction R00084 (hemC), as in step 5 of reaction sequence 3.
5. Hydroxymethylbilane <=> Uroporphyrinogen III. Reaction R03165 (I1A49_19070, I1A49_25615), as in step 6 of reaction sequence 3.
6. Uroporphyrinogen III <=> Precorrin 2. 2 S-Adenosyl-L-methionine + Uroporphyrinogen III <=> 2 S-Adenosyl-L-homocysteine + Precorrin 2 (R03194, EC 2.1.1.107). Catalysed by uroporphyrin-III C-methyltransferase / precorrin-2 dehydrogenase / sirohydrochlorin ferrochelatase: cobA (I1A49_36045); uroporphyrinogen III methyltransferase / synthase: I1A49_25615.
7. Precorrin 2 <=> Sirohydrochlorin. Precorrin 2 + NAD+ <=> Sirohydrochlorin + NADH + H+ (R03947, EC 1.3.1.76). Catalysed by uroporphyrin-III C-methyltransferase / precorrin-2 dehydrogenase / sirohydrochlorin ferrochelatase: cobA.
8. Sirohydrochlorin <=> Siroheme. Siroheme + 2 H+ <=> Fe2+ + Sirohydrochlorin (R02864, EC 4.99.1.4). Catalysed by uroporphyrin-III C-methyltransferase / precorrin-2 dehydrogenase / sirohydrochlorin ferrochelatase: cobA.

Reaction sequence 7:
1. L-Aspartate <=> 4-Phospho-L-aspartate. ATP + L-Aspartate <=> ADP + 4-Phospho-L-aspartate (R00480, EC 2.7.2.4). Catalysed by aspartate kinase: I1A49_22320, I1A49_42205.
2. 4-Phospho-L-aspartate <=> L-Aspartate 4-semialdehyde. L-Aspartate 4-semialdehyde + Orthophosphate + NADP+ <=> 4-Phospho-L-aspartate + NADPH + H+ (R02291, EC 1.2.1.11). Catalysed by aspartate-semialdehyde dehydrogenase: I1A49_17160, I1A49_22315.
3. L-Aspartate 4-semialdehyde <=> L-Homoserine. L-Homoserine + NAD+ <=> L-Aspartate 4-semialdehyde + NADH + H+ (R01773, EC 1.1.1.3). Catalysed by homoserine dehydrogenase: I1A49_30165. Alternatively: L-Homoserine + NADP+ <=> L-Aspartate 4-semialdehyde + NADPH + H+ (R01775, EC 1.1.1.3). Catalysed by homoserine dehydrogenase: I1A49_30165.
4. L-Homoserine <=> O-Phospho-L-homoserine. ATP + L-Homoserine <=> ADP + O-Phospho-L-homoserine (R01771, EC 2.7.1.39). Catalysed by homoserine kinase: I1A49_30175.
5. O-Phospho-L-homoserine <=> L-Threonine. O-Phospho-L-homoserine + H2O <=> L-Threonine + Orthophosphate (R01466, EC 4.2.3.1). Catalysed by threonine synthase: I1A49_00970, I1A49_13920, I1A49_21100, I1A49_30170.

Reaction sequence 8:
1. Isopentenyl diphosphate <=> Geranylgeranyl diphosphate. Dimethylallyl diphosphate + Isopentenyl diphosphate <=> Diphosphate + Geranyl diphosphate (R01658, EC 2.5.1.1). Catalysed by geranylgeranyl diphosphate synthase, type I: I1A49_05585, I1A49_07295, I1A49_11230, I1A49_32680, I1A49_35570, I1A49_46990. Then: Geranyl diphosphate + Isopentenyl diphosphate <=> Diphosphate + trans,trans-Farnesyl diphosphate (R02003, EC 2.5.1.10). Catalysed by geranylgeranyl diphosphate synthase, type I: I1A49_05585, I1A49_07295, I1A49_11230, I1A49_32680, I1A49_35570, I1A49_46990. Then: trans,trans-Farnesyl diphosphate + Isopentenyl diphosphate <=> Diphosphate + Geranylgeranyl diphosphate (R02061, EC 2.5.1.29). Catalysed by geranylgeranyl diphosphate synthase, type I: I1A49_05585, I1A49_07295, I1A49_11230, I1A49_32680, I1A49_35570, I1A49_46990.
2. Geranylgeranyl diphosphate <=> Cyclooctat-9-en-7-ol. Geranylgeranyl diphosphate + H2O <=> Cyclooctat-9-en-7-ol + Diphosphate (R10763, EC 4.2.3.146). Catalysed by cyclooctat-9-en-7-ol synthase: I1A49_07300.
3. Cyclooctat-9-en-7-ol <=> Cyclooctat-9-ene-5,7-diol. Cyclooctat-9-en-7-ol + Reduced acceptor + Oxygen <=> Cyclooctat-9-ene-5,7-diol + Acceptor + H2O (R12177, EC 1.14.99.61). Catalysed by cyclooctat-9-en-7-ol 5-monooxygenase: I1A49_07305.
4. Cyclooctat-9-ene-5,7-diol <=> Cyclooctatin. Cyclooctat-9-ene-5,7-diol + Reduced acceptor + Oxygen <=> Cyclooctatin + Acceptor + H2O (R12178, EC 1.14.99.62). Catalysed by cyclooctatin synthase: I1A49_07310.

Reaction sequence 9:
1. Ammonia <=> L-Glutamine. ATP + L-Glutamate + Ammonia <=> ADP + Orthophosphate + L-Glutamine (R00253, EC 6.3.1.2). Catalysed by glutamine synthetase: glnA (I1A49_13760), I1A49_13960, I1A49_35710, I1A49_39070.
2. L-Glutamine <=> Carbamoyl phosphate. 2 ATP + L-Glutamine + HCO3- + H2O <=> 2 ADP + Orthophosphate + L-Glutamate + Carbamoyl phosphate (R00575, EC 6.3.5.5). Catalysed by carbamoyl-phosphate synthase large subunit: carB (I1A49_36485); carbamoyl-phosphate synthase small subunit: carA (I1A49_36480).
3. Carbamoyl phosphate <=> L-Citrulline. Carbamoyl phosphate + L-Ornithine <=> Orthophosphate + L-Citrulline (R01398, EC 2.1.3.3). Catalysed by ornithine carbamoyltransferase: I1A49_03870, argF (I1A49_32975).
4. L-Citrulline <=> N-(L-Arginino)succinate. ATP + L-Citrulline + L-Aspartate <=> AMP + Diphosphate + N-(L-Arginino)succinate (R01954, EC 6.3.4.5). Catalysed by argininosuccinate synthase: argG (I1A49_06205), I1A49_35960.
5. N-(L-Arginino)succinate <=> L-Arginine. N-(L-Arginino)succinate <=> Fumarate + L-Arginine (R01086, EC 4.3.2.1). Catalysed by argininosuccinate lyase: argH (I1A49_35965), I1A49_36905, argH (I1A49_41590), I1A49_42700.
6. L-Arginine <=> CO2 + Ammonia. L-Arginine + 2 H2O <=> L-Ornithine + CO2 + 2 Ammonia (R13308, EC 3.5.3.27). Catalysed by arginine dihydrolase: I1A49_39925.

Reaction sequence 10:
1. 3-Methyl-2-oxobutanoic acid + Acetyl-CoA <=> alpha-Isopropylmalate. alpha-Isopropylmalate + CoA <=> Acetyl-CoA + 3-Methyl-2-oxobutanoic acid + H2O (R01213, EC 2.3.3.13). Catalysed by 2-isopropylmalate synthase: leuA (I1A49_16205), I1A49_31155, I1A49_36780.
2. alpha-Isopropylmalate <=> (2R,3S)-3-Isopropylmalate. alpha-Isopropylmalate <=> 2-Isopropylmaleate + H2O (R03968, EC 4.2.1.33). Catalysed by 3-isopropylmalate/(R)-2-methylmalate dehydratase large subunit: I1A49_21965, I1A49_21970, leuC (I1A49_31265), leuC (I1A49_36775), I1A49_45575; 3-isopropylmalate/(R)-2-methylmalate dehydratase small subunit: I1A49_21960, I1A49_21975, leuD (I1A49_31270), leuD (I1A49_36770), I1A49_45570. Then: (2R,3S)-3-Isopropylmalate <=> 2-Isopropylmaleate + H2O (R04001, EC 4.2.1.33). Catalysed by 3-isopropylmalate/(R)-2-methylmalate dehydratase large subunit: I1A49_21965, I1A49_21970, leuC, I1A49_45575; 3-isopropylmalate/(R)-2-methylmalate dehydratase small subunit: I1A49_21960, I1A49_21975, leuD, I1A49_45570.
3. (2R,3S)-3-Isopropylmalate => 4-Methyl-2-oxopentanoate. (2R,3S)-3-Isopropylmalate + NAD+ <=> (2S)-2-Isopropyl-3-oxosuccinate + NADH + H+ (R04426, EC 1.1.1.85). Catalysed by 3-isopropylmalate dehydrogenase: I1A49_31145, I1A49_36765. Then: 4-Methyl-2-oxopentanoate + CO2 <=> (2S)-2-Isopropyl-3-oxosuccinate (R01652). Non-enzymatic.

Reaction sequence 11 (genes listed for only part of it):
1. L-Aspartate <=> 4-Phospho-L-aspartate. Reaction R00480 (I1A49_22320, I1A49_42205), as in step 1 of reaction sequence 7.
2. 4-Phospho-L-aspartate <=> L-Aspartate 4-semialdehyde. Reaction R02291 (I1A49_17160, I1A49_22315), as in step 2 of reaction sequence 7.
3. L-Aspartate 4-semialdehyde <=> (2S,4S)-4-Hydroxy-2,3,4,5-tetrahydrodipicolinate. L-Aspartate 4-semialdehyde + Pyruvate <=> (2S,4S)-4-Hydroxy-2,3,4,5-tetrahydrodipicolinate + H2O (R10147, EC 4.3.3.7). Catalysed by 4-hydroxy-tetrahydrodipicolinate synthase: I1A49_00600, I1A49_02750, I1A49_12365, dapA (I1A49_32045), I1A49_35395, I1A49_45430.
4. (2S,4S)-4-Hydroxy-2,3,4,5-tetrahydrodipicolinate <=> 2,3,4,5-Tetrahydrodipicolinate. 2,3,4,5-Tetrahydrodipicolinate + NAD+ + H2O <=> (2S,4S)-4-Hydroxy-2,3,4,5-tetrahydrodipicolinate + NADH + H+ (R04198, EC 1.17.1.8). Catalysed by 4-hydroxy-tetrahydrodipicolinate reductase: I1A49_32020. Alternatively: 2,3,4,5-Tetrahydrodipicolinate + NADP+ + H2O <=> (2S,4S)-4-Hydroxy-2,3,4,5-tetrahydrodipicolinate + NADPH + H+ (R04199, EC 1.17.1.8). Catalysed by 4-hydroxy-tetrahydrodipicolinate reductase: I1A49_32020.
5. 2,3,4,5-Tetrahydrodipicolinate <=> LL-2,6-Diaminoheptanedioate. Reaction R07613. No gene is listed for this step.
6. LL-2,6-Diaminoheptanedioate <=> meso-2,6-Diaminoheptanedioate (R02735, EC 5.1.1.7). Catalysed by diaminopimelate epimerase: I1A49_32270.
7. meso-2,6-Diaminoheptanedioate <=> L-Lysine. meso-2,6-Diaminoheptanedioate <=> L-Lysine + CO2 (R00451, EC 4.1.1.20). Catalysed by diaminopimelate decarboxylase: I1A49_11495, I1A49_19680, lysA (I1A49_30160), lysA (I1A49_35185), I1A49_36945.

Reaction sequence 12 (genes listed for only part of it):
1. Phosphoenolpyruvate + D-Erythrose 4-phosphate <=> 2-Dehydro-3-deoxy-D-arabino-heptonate 7-phosphate. Phosphoenolpyruvate + D-Erythrose 4-phosphate + H2O <=> 2-Dehydro-3-deoxy-D-arabino-heptonate 7-phosphate + Orthophosphate (R01826, EC 2.5.1.54). Catalysed by 3-deoxy-7-phosphoheptulonate synthase: I1A49_09940, I1A49_11220, I1A49_13415, I1A49_32710.
2. 2-Dehydro-3-deoxy-D-arabino-heptonate 7-phosphate <=> 3-Dehydroquinate. 2-Dehydro-3-deoxy-D-arabino-heptonate 7-phosphate <=> 3-Dehydroquinate + Orthophosphate (R03083, EC 4.2.3.4). Catalysed by 3-dehydroquinate synthase: I1A49_36430.
3. 3-Dehydroquinate <=> 3-Dehydroshikimate. 3-Dehydroquinate <=> 3-Dehydroshikimate + H2O (R03084, EC 4.2.1.10). Catalysed by 3-dehydroquinate dehydratase II: aroQ (I1A49_39675).
4. 3-Dehydroshikimate <=> Shikimate. Reaction R02413. No gene is listed for this step.
5. Shikimate <=> Shikimate 3-phosphate. ATP + Shikimate <=> ADP + Shikimate 3-phosphate (R02412, EC 2.7.1.71). Catalysed by shikimate kinase: I1A49_36425.
6. Shikimate 3-phosphate <=> 5-O-(1-Carboxyvinyl)-3-phosphoshikimate. Phosphoenolpyruvate + Shikimate 3-phosphate <=> Orthophosphate + 5-O-(1-Carboxyvinyl)-3-phosphoshikimate (R03460, EC 2.5.1.19). Catalysed by 3-phosphoshikimate 1-carboxyvinyltransferase: aroA (I1A49_01690), aroA (I1A49_29540).
7. 5-O-(1-Carboxyvinyl)-3-phosphoshikimate <=> Chorismate. 5-O-(1-Carboxyvinyl)-3-phosphoshikimate <=> Chorismate + Orthophosphate (R01714, EC 4.2.3.5). Catalysed by chorismate synthase: aroC (I1A49_36420).

Reaction sequence 13:
1. Chorismate <=> Anthranilate. Chorismate + Ammonia <=> Anthranilate + Pyruvate + H2O (R00985, EC 4.1.3.27). Catalysed by anthranilate synthase component I: I1A49_12995. Alternatively: Chorismate + L-Glutamine <=> Anthranilate + Pyruvate + L-Glutamate (R00986, EC 4.1.3.27). Catalysed by anthranilate synthase component I: I1A49_12995.
2. Anthranilate <=> N-(5-Phospho-D-ribosyl)anthranilate. N-(5-Phospho-D-ribosyl)anthranilate + Diphosphate <=> Anthranilate + 5-Phospho-alpha-D-ribose 1-diphosphate (R01073, EC 2.4.2.18). Catalysed by anthranilate phosphoribosyltransferase: trpD (I1A49_13540).
3. N-(5-Phospho-D-ribosyl)anthranilate <=> 1-(2-Carboxyphenylamino)-1-deoxy-D-ribulose 5-phosphate (R03509, EC 5.3.1.24). Catalysed by phosphoribosyl isomerase A: priA.
4. 1-(2-Carboxyphenylamino)-1-deoxy-D-ribulose 5-phosphate <=> Indoleglycerol phosphate. 1-(2-Carboxyphenylamino)-1-deoxy-D-ribulose 5-phosphate <=> Indoleglycerol phosphate + CO2 + H2O (R03508, EC 4.1.1.48). Catalysed by indole-3-glycerol phosphate synthase: trpC (I1A49_12975).
5. Indoleglycerol phosphate <=> L-Tryptophan. L-Serine + Indoleglycerol phosphate <=> L-Tryptophan + D-Glyceraldehyde 3-phosphate + H2O (R02722, EC 4.2.1.20). Catalysed by tryptophan synthase alpha chain: I1A49_12965; tryptophan synthase beta chain: trpB (I1A49_12970).

Reaction sequence 14 (genes listed for only part of it):
1. Chorismate <=> 4-Hydroxybenzoate. 4-Hydroxybenzoate + Pyruvate <=> Chorismate (R01302, EC 4.1.3.40). Catalysed by chorismate lyase / 3-hydroxybenzoate synthase: I1A49_09865.
2. 4-Hydroxybenzoate + all-trans-Polyprenyl diphosphate <=> 4-Hydroxy-3-polyprenylbenzoate. all-trans-Polyprenyl diphosphate + 4-Hydroxybenzoate <=> 4-Hydroxy-3-polyprenylbenzoate + Diphosphate (R05000, EC 2.5.1.39). Catalysed by 4-hydroxybenzoate polyprenyltransferase: I1A49_25765, I1A49_32690.
3. 4-Hydroxy-3-polyprenylbenzoate <=> 2-Polyprenylphenol. 2-Polyprenylphenol + CO2 <=> 4-Hydroxy-3-polyprenylbenzoate (R04985, EC 4.1.1.98). Catalysed by 4-hydroxy-3-polyprenylbenzoate decarboxylase: I1A49_25760; flavin prenyltransferase: I1A49_25770.
4. 2-Polyprenylphenol <=> 2-Polyprenyl-6-hydroxyphenol. Reaction R08768. No gene is listed for this step.
5. 2-Polyprenyl-6-hydroxyphenol <=> 2-Polyprenyl-6-methoxyphenol. 2-Polyprenyl-6-hydroxyphenol + S-Adenosyl-L-methionine <=> 2-Polyprenyl-6-methoxyphenol + S-Adenosyl-L-homocysteine (R08769, EC 2.1.1.222). Catalysed by 2-polyprenyl-6-hydroxyphenyl methylase / 3-demethylubiquinone-9 3-methyltransferase: I1A49_38555.
6. 2-Polyprenyl-6-methoxyphenol <=> 2-Methoxy-6-all-trans-polyprenyl-1,4-benzoquinol. Reaction R12658. No gene is listed for this step.
7. 2-Methoxy-6-all-trans-polyprenyl-1,4-benzoquinol <=> 5-Methoxy-2-methyl-3-(all-trans-polyprenyl)benzene-1,4-diol. S-Adenosyl-L-methionine + 2-Methoxy-6-all-trans-polyprenyl-1,4-benzoquinol <=> S-Adenosyl-L-homocysteine + 5-Methoxy-2-methyl-3-(all-trans-polyprenyl)benzene-1,4-diol (R09737, EC 2.1.1.201). Catalysed by demethylmenaquinone methyltransferase / 2-methoxy-6-polyprenyl-1,4-benzoquinol methylase: I1A49_25865.
8. 5-Methoxy-2-methyl-3-(all-trans-polyprenyl)benzene-1,4-diol <=> 3-Demethylubiquinol. Reaction R12067. No gene is listed for this step.
9. 3-Demethylubiquinol <=> Ubiquinol. S-Adenosyl-L-methionine + 3-Demethylubiquinol <=> S-Adenosyl-L-homocysteine + Ubiquinol (R12657, EC 2.1.1.64). Catalysed by 2-polyprenyl-6-hydroxyphenyl methylase / 3-demethylubiquinone-9 3-methyltransferase: I1A49_38555.

Reaction sequence 15 (genes listed for only part of it):
1. Acetyl-CoA + Oxaloacetate <=> Citrate. Citrate + CoA <=> Acetyl-CoA + H2O + Oxaloacetate (R00351, EC 2.3.3.1). Catalysed by citrate synthase: I1A49_17690, I1A49_20800, I1A49_46055.
2. Citrate <=> cis-Aconitate. Citrate <=> cis-Aconitate + H2O (R01325, EC 4.2.1.3). Catalysed by aconitate hydratase: acnA (I1A49_33190).
3. cis-Aconitate <=> Isocitrate. Isocitrate <=> cis-Aconitate + H2O (R01900, EC 4.2.1.3). Catalysed by aconitate hydratase: acnA.
4. Isocitrate <=> Glyoxylate. Reaction R00479. No gene is listed for this step.
5. Acetyl-CoA + Glyoxylate <=> (S)-Malate. (S)-Malate + CoA <=> Acetyl-CoA + H2O + Glyoxylate (R00472, EC 2.3.3.9). Catalysed by malate synthase: I1A49_01055, I1A49_34000.
6. (S)-Malate <=> Oxaloacetate. (S)-Malate + NAD+ <=> Oxaloacetate + NADH + H+ (R00342, EC 1.1.1.37). Catalysed by malate dehydrogenase: I1A49_20450.

Reaction sequence 16:
1. L-Valine <=> 3-Methyl-2-oxobutanoic acid. Reaction R01214 (I1A49_31150, I1A49_36155), as in step 5 of reaction sequence 1.
2. 3-Methyl-2-oxobutanoic acid <=> 2-Dehydropantoate. 5,10-Methylenetetrahydrofolate + 3-Methyl-2-oxobutanoic acid + H2O <=> Tetrahydrofolate + 2-Dehydropantoate (R01226, EC 2.1.2.11). Catalysed by 3-methyl-2-oxobutanoate hydroxymethyltransferase: panB (I1A49_14000), I1A49_42885.
3. 2-Dehydropantoate <=> (R)-Pantoate. (R)-Pantoate + NADP+ <=> 2-Dehydropantoate + NADPH + H+ (R02472, EC 1.1.1.169). Catalysed by 2-dehydropantoate 2-reductase: I1A49_02155, I1A49_34785, I1A49_39850, I1A49_43555.
4. New starting compound: L-Aspartate <=> beta-Alanine. L-Aspartate <=> beta-Alanine + CO2 (R00489, EC 4.1.1.15). Catalysed by glutamate decarboxylase: I1A49_21740.
5. (R)-Pantoate + beta-Alanine <=> Pantothenate. ATP + (R)-Pantoate + beta-Alanine <=> AMP + Diphosphate + Pantothenate (R02473, EC 6.3.2.1). Catalysed by pantoate--beta-alanine ligase: I1A49_21580.

Reaction sequence 17 (genes listed for only part of it):
1. D-Glucose 1-phosphate <=> ADP-glucose. Reaction R00948. No gene is listed for this step.
2. ADP-glucose <=> Amylose. Reaction R02421. No gene is listed for this step.
3. Amylose <=> Starch (R02110, EC 2.4.1.18). Catalysed by 1,4-alpha-glucan branching enzyme: glgB (I1A49_30630).
4. Starch <=> Maltodextrin. Starch + n H2O <=> (n+1) Maltodextrin (R11261, EC 3.2.1.68). Catalysed by isoamylase: glgX (I1A49_30775), glgX (I1A49_33505).
5. Maltodextrin <=> 1-alpha-D-[(1->4)-alpha-D-Glucosyl](n-1)-alpha-D-glucopyranoside (R01824, EC 5.4.99.15). Catalysed by (1->4)-alpha-D-glucan 1-alpha-D-glucosylmutase: treY (I1A49_33500).
6. 1-alpha-D-[(1->4)-alpha-D-Glucosyl](n-1)-alpha-D-glucopyranoside <=> alpha,alpha-Trehalose. 1-alpha-D-[(1->4)-alpha-D-Glucosyl](n-1)-alpha-D-glucopyranoside + H2O <=> alpha,alpha-Trehalose + Maltodextrin (R11256, EC 3.2.1.141). Catalysed by maltooligosyltrehalose trehalohydrolase: treZ (I1A49_33485).

Reaction sequence 18:
1. Chorismate <=> Prephenate (R01715, EC 5.4.99.5). Catalysed by chorismate mutase: I1A49_12895; chorismate mutase: I1A49_07220, I1A49_20645; chorismate mutase: aroH (I1A49_11730).
2. Prephenate <=> Phenylpyruvate. Prephenate <=> Phenylpyruvate + H2O + CO2 (R01373, EC 4.2.1.51, 4.2.1.91). Catalysed by cyclohexadienyl dehydratase: I1A49_34075; prephenate dehydratase: pheA (I1A49_23035).
3. Phenylpyruvate <=> L-Phenylalanine. L-Phenylalanine + 2-Oxoglutarate <=> Phenylpyruvate + L-Glutamate (R00694, EC 2.6.1.1, 2.6.1.9). Catalysed by aspartate aminotransferase: I1A49_01715, I1A49_08985, I1A49_26190, I1A49_43350; histidinol-phosphate aminotransferase: I1A49_00925, I1A49_03450, I1A49_04560, I1A49_12240, I1A49_13085, hisC.

Reaction sequence 19 (genes listed for only part of it):
1. dTDP-4-oxo-6-deoxy-D-glucose <=> dTDP-3,4-dioxo-2,6-dideoxy-D-glucose. dTDP-4-oxo-6-deoxy-D-glucose <=> dTDP-3,4-dioxo-2,6-dideoxy-D-glucose + H2O (R05518, EC 4.2.1.159). Catalysed by dTDP-4-dehydro-6-deoxy-alpha-D-glucopyranose 2,3-dehydratase: I1A49_39420.
2. dTDP-3,4-dioxo-2,6-dideoxy-D-glucose <=> dTDP-4-oxo-2,6-dideoxy-D-allose. dTDP-3,4-dioxo-2,6-dideoxy-D-glucose + NADPH + H+ <=> dTDP-4-oxo-2,6-dideoxy-D-allose + NADP+ (R11051, EC 1.1.1.-). Catalysed by NDP-hexose C3-ketoreductase / dTDP-4-oxo-2-deoxy-alpha-D-pentos-2-ene 2,3-reductase: I1A49_36985, I1A49_39415.
3. dTDP-4-oxo-2,6-dideoxy-D-allose <=> dTDP-3-methyl-4-oxo-2,6-dideoxy-D-glucose. Reaction R08933. No gene is listed for this step.
4. dTDP-3-methyl-4-oxo-2,6-dideoxy-D-glucose <=> dTDP-3-methyl-4-oxo-2,6-dideoxy-L-allose (R08934, EC 5.1.3.-). Catalysed by 5-epimerase: I1A49_39385.
5. dTDP-3-methyl-4-oxo-2,6-dideoxy-L-allose <=> dTDP-L-mycarose. Reaction R06436. No gene is listed for this step.

Reaction sequence 20 (genes listed for only part of it):
1. D-Glucose 1-phosphate <=> dTDP-glucose. dTTP + D-Glucose 1-phosphate <=> Diphosphate + dTDP-glucose (R02328, EC 2.7.7.24). Catalysed by glucose-1-phosphate thymidylyltransferase: rfbA (I1A49_39315).
2. dTDP-glucose <=> dTDP-4-oxo-6-deoxy-D-glucose. dTDP-glucose <=> dTDP-4-oxo-6-deoxy-D-glucose + H2O (R06513, EC 4.2.1.46). Catalysed by dTDP-glucose 4,6-dehydratase: I1A49_36750, rfbB (I1A49_39320).
3. dTDP-4-oxo-6-deoxy-D-glucose <=> dTDP-4-dehydro-beta-L-rhamnose. Reaction R06514. No gene is listed for this step.
4. dTDP-4-dehydro-beta-L-rhamnose <=> dTDP-L-rhamnose. dTDP-L-rhamnose + NADP+ <=> dTDP-4-dehydro-beta-L-rhamnose + NADPH + H+ (R02777, EC 1.1.1.133). Catalysed by dTDP-4-dehydrorhamnose reductase: I1A49_28815.

Reaction sequence 21 (genes listed for only part of it):
1. L-Glutamate + L-Cysteine => gamma-L-Glutamyl-L-cysteine. ATP + L-Glutamate + L-Cysteine <=> ADP + Orthophosphate + gamma-L-Glutamyl-L-cysteine (R00894, EC 6.3.2.2). Catalysed by glutamate---cysteine ligase: egtA (I1A49_40925).
2. New starting compound: L-Histidine => Hercynine. L-Histidine + 3 S-Adenosyl-L-methionine + H+ <=> Hercynine + 3 S-Adenosyl-L-homocysteine (R01169, EC 2.1.1.44). Catalysed by L-histidine Nalpha-methyltransferase: egtD (I1A49_40910).
3. gamma-L-Glutamyl-L-cysteine + Hercynine => gamma-L-Glutamyl-S-(hercyn-2-yl)-L-cysteine S-oxide. Hercynine + gamma-L-Glutamyl-L-cysteine + Oxygen <=> gamma-L-Glutamyl-S-(hercyn-2-yl)-L-cysteine S-oxide + H2O (R11013, EC 1.14.99.50). Catalysed by gamma-glutamyl hercynylcysteine S-oxide synthase: I1A49_40920.
4. gamma-L-Glutamyl-S-(hercyn-2-yl)-L-cysteine S-oxide => S-(Hercyn-2-yl)-L-cysteine S-oxide. gamma-L-Glutamyl-S-(hercyn-2-yl)-L-cysteine S-oxide + H2O <=> S-(Hercyn-2-yl)-L-cysteine S-oxide + L-Glutamate (R11021, EC 3.5.1.118). Catalysed by gamma-glutamyl hercynylcysteine S-oxide hydrolase: egtC (I1A49_40915).
5. S-(Hercyn-2-yl)-L-cysteine S-oxide => Ergothioneine. Reaction R11023. No gene is listed for this step.

Reaction sequence 22 (genes listed for only part of it):
1. Malonyl-CoA <=> 2-Hydroxy-5-methyl-1-naphthoate. Reaction R11125. No gene is listed for this step.
2. 2-Hydroxy-5-methyl-1-naphthoate <=> 2,7-Dihydroxy-5-methyl-1-naphthoate. 2-Hydroxy-5-methyl-1-naphthoate + 2 Reduced ferredoxin + 2 H+ + Oxygen <=> 2,7-Dihydroxy-5-methyl-1-naphthoate + 2 Oxidized ferredoxin + H2O (R10796, EC 1.14.15.31). Catalysed by 2-hydroxy-5-methyl-1-naphthoate 7-hydroxylase: I1A49_15785, I1A49_32635.
3. 2,7-Dihydroxy-5-methyl-1-naphthoate <=> 2-Hydroxy-7-methoxy-5-methyl-1-naphthoate. S-Adenosyl-L-methionine + 2,7-Dihydroxy-5-methyl-1-naphthoate <=> S-Adenosyl-L-homocysteine + 2-Hydroxy-7-methoxy-5-methyl-1-naphthoate (R10963, EC 2.1.1.303). Catalysed by 2,7-dihydroxy-5-methyl-1-naphthoate 7-O-methyltransferase: I1A49_00935.

Name of this pathway: Biosynthesis of secondary metabolites - Streptomyces malaysiensis HNM0141
KEGG pathway ssoi01110
Class: Pathway map
